One subsystem of Rectum.out.p_ctg.gfa.seq.fa.len.circular.fa.047 (ParkinsonLab/ChickenGIT_modeling), a genome-scale metabolic model of an organism or community that the file does not name: 17 reactions and 7 genes.

1. 2-phospho-D-glycerate hydro-lyase (phosphoenolpyruvate-forming), EC 4.2.1.11
   2-Phospho-D-glycerate <-> H2O + Phosphoenolpyruvate  (cytosol)
   Genes: Rectum_out_p_ctg_gfa_seq_fa_len_circular_210942_212150
   KEGG R00658; MetaNetX MNXR97932

2. ATP:pyruvate 2-O-phosphotransferase, EC 2.7.1.40
   H+ + ADP + Phosphoenolpyruvate -> ATP + Pyruvate  (cytosol)
   Genes: Rectum_out_p_ctg_gfa_seq_fa_len_circular_149657_151060 or Rectum_out_p_ctg_gfa_seq_fa_len_circular_23486_24883
   KEGG R00200; MetaNetX MNXR103371

3. GTP:pyruvate 2-O-phosphotransferase, EC 2.7.1.40
   H+ + Phosphoenolpyruvate + GDP -> Pyruvate + GTP  (cytosol)
   Genes: Rectum_out_p_ctg_gfa_seq_fa_len_circular_149657_151060 or Rectum_out_p_ctg_gfa_seq_fa_len_circular_23486_24883
   KEGG R00430; MetaNetX MNXR100460

4. CTP:pyruvate 2-O-phosphotransferase, EC 2.7.1.40
   H+ + Phosphoenolpyruvate + CDP -> Pyruvate + CTP  (cytosol)
   Genes: Rectum_out_p_ctg_gfa_seq_fa_len_circular_149657_151060 or Rectum_out_p_ctg_gfa_seq_fa_len_circular_23486_24883
   KEGG R00572; MetaNetX MNXR103373

5. UTP:pyruvate 2-O-phosphotransferase, EC 2.7.1.40
   H+ + Phosphoenolpyruvate + UDP -> Pyruvate + UTP  (cytosol)
   Genes: Rectum_out_p_ctg_gfa_seq_fa_len_circular_149657_151060 or Rectum_out_p_ctg_gfa_seq_fa_len_circular_23486_24883
   KEGG R00659; MetaNetX MNXR103372

6. ITP:pyruvate 2-O-phosphotransferase, EC 2.7.1.40
   H+ + Phosphoenolpyruvate + IDP -> Pyruvate + ITP  (cytosol)
   Genes: Rectum_out_p_ctg_gfa_seq_fa_len_circular_149657_151060 or Rectum_out_p_ctg_gfa_seq_fa_len_circular_23486_24883
   KEGG R00724; MetaNetX MNXR103374

7. dATP:pyruvate 2-O-phosphotransferase, EC 2.7.1.40
   H+ + Phosphoenolpyruvate + dADP -> Pyruvate + dATP  (cytosol)
   Genes: Rectum_out_p_ctg_gfa_seq_fa_len_circular_149657_151060 or Rectum_out_p_ctg_gfa_seq_fa_len_circular_23486_24883
   KEGG R01138; MetaNetX MNXR97145

8. dGTP:pyruvate 2-O-phosphotransferase, EC 2.7.1.40
   H+ + Phosphoenolpyruvate + dGDP -> Pyruvate + dGTP  (cytosol)
   Genes: Rectum_out_p_ctg_gfa_seq_fa_len_circular_149657_151060 or Rectum_out_p_ctg_gfa_seq_fa_len_circular_23486_24883
   KEGG R01858; MetaNetX MNXR95613

9. NTP:pyruvate O2-phosphotransferase, EC 2.7.1.40
   H+ + Phosphoenolpyruvate + NDP -> Pyruvate + NTP  (cytosol)
   Genes: Rectum_out_p_ctg_gfa_seq_fa_len_circular_149657_151060 or Rectum_out_p_ctg_gfa_seq_fa_len_circular_23486_24883
   KEGG R02320; MetaNetX MNXR107441

10. D-fructose-1,6-bisphosphate D-glyceraldehyde-3-phosphate-lyase (glycerone-phosphate-forming), EC 4.1.2.13, 4.1.2.7
   D-fructose-1,6-bisphosphate <-> Glyceraldehyde3-phosphate + Glycerone-phosphate  (cytosol)
   Genes: Rectum_out_p_ctg_gfa_seq_fa_len_circular_1331467_1332318
   KEGG R01068; MetaNetX MNXR99459

11. Sedoheptulose 1,7-bisphosphate D-glyceraldehyde-3-phosphate-lyase, EC 4.1.2.13, 4.1.2.7
   Sedoheptulose 1,7-bisphosphate <-> D-Erythrose4-phosphate + Glycerone-phosphate  (cytosol)
   Genes: Rectum_out_p_ctg_gfa_seq_fa_len_circular_1331467_1332318
   KEGG R01829; MetaNetX MNXR99461

12. D-Fructose 1-phosphate D-glyceraldehyde-3-phosphate-lyase, EC 4.1.2.13, 4.1.2.7
   D-fructose-1-phosphate <-> D-Glyceraldehyde + Glycerone-phosphate  (cytosol)
   Genes: Rectum_out_p_ctg_gfa_seq_fa_len_circular_1331467_1332318
   KEGG R02568; MetaNetX MNXR99460

13. beta-D-fructose-1,6-bisphosphate D-glyceraldehyde-3-phosphate-lyase (glycerone-phosphate-forming), EC 4.1.2.13, 4.1.2.7
   1,6-di-O-phosphonato-beta-D-fructofuranose <-> Glyceraldehyde3-phosphate + Glycerone-phosphate  (cytosol)
   Genes: Rectum_out_p_ctg_gfa_seq_fa_len_circular_1331467_1332318

14. D-Glyceraldehyde-3-phosphate:NAD+ oxidoreductase(phosphorylating), EC 1.2.1.12
   Phosphate + NAD + Glyceraldehyde3-phosphate <-> H+ + NADH + 1,3-Bisphospho-D-glycerate  (cytosol)
   Genes: Rectum_out_p_ctg_gfa_seq_fa_len_circular_1115335_1114343
   KEGG R01061; MetaNetX MNXR100040

15. ATP:3-phospho-D-glycerate 1-phosphotransferase, EC 2.7.2.3
   ATP + 3-Phosphoglycerate <-> ADP + 1,3-Bisphospho-D-glycerate  (cytosol)
   Genes: Rectum_out_p_ctg_gfa_seq_fa_len_circular_1109948_1108764
   KEGG R01512; MetaNetX MNXR102538

16. 2-Phospho-D-glycerate 2,3-phosphomutase, EC 5.4.2.12
   2-Phospho-D-glycerate <-> 3-Phosphoglycerate  (cytosol)
   Genes: Rectum_out_p_ctg_gfa_seq_fa_len_circular_269796_271289
   KEGG R01518; MetaNetX MNXR102547

17. 3-Phospho-D-erythronate hydro-lyase, EC 4.2.1.11
   3-Phospho-D-erythronate <-> H2O + Phosphoenol-4-deoxy-3-tetrulosonate  (cytosol)
   Genes: Rectum_out_p_ctg_gfa_seq_fa_len_circular_210942_212150
   KEGG R04206; MetaNetX MNXR108733

Subsystem: glycolysis III (from glucose)